Cardiolipin Biosynthesis CL(20:5(5Z,8Z,11Z,14Z,17Z)/16:1(9Z)/16:1(9Z)/14:0) (SMP0316597)

Organism: Mus musculus
Category: Metabolite Pathway / Metabolic

Summary
Cardiolipin (CL) is an important component of the inner mitochondrial membrane where it constitutes about 20% of the total lipid composition. It is essential for the optimal function of numerous enzymes that are involved in mitochondrial energy metabolism (Wikipedia). Cardiolipin biosynthesis occurs mainly in the mitochondria, but there also exists an alternative synthesis route for CDP-diacylglycerol that takes place in the endoplasmic reticulum. This second route may supplement this pathway. All membrane-localized enzymes are coloured dark green in the image. First, dihydroxyacetone phosphate (or glycerone phosphate) from glycolysis is used by the cytosolic enzyme glycerol-3-phosphate dehydrogenase [NAD(+)] to synthesize sn-glycerol 3-phosphate. Second, the mitochondrial outer membrane enzyme glycerol-3-phosphate acyltransferase esterifies an acyl-group to the sn-1 position of sn-glycerol 3-phosphate to form 1-acyl-sn-glycerol 3-phosphate (lysophosphatidic acid or LPA). Third, the enzyme 1-acyl-sn-glycerol-3-phosphate acyltransferase converts LPA into phosphatidic acid (PA or 1,2-diacyl-sn-glycerol 3-phosphate) by esterifying an acyl-group to the sn-2 position of the glycerol backbone. PA is then transferred to the inner mitochondrial membrane to continue cardiolipin synthesis. Fourth, magnesium-dependent phosphatidate cytidylyltransferase catalyzes the conversion of PA into CDP-diacylglycerol. Fifth, CDP-diacylglycerol--glycerol-3-phosphate 3-phosphatidyltransferase synthesizes phosphatidylglycerophosphate (PGP). Sixth, phosphatidylglycerophosphatase and protein-tyrosine phosphatase dephosphorylates PGP to form phosphatidylglycerol (PG). Last, cardiolipin synthase catalyzes the synthesis of cardiolipin by transferring a phosphatidyl group from a second CDP-diacylglycerol to PG. It requires a divalent metal cation cofactor.

Proteins
Glycerol-3-phosphate dehydrogenase [NAD(+)], cytoplasmic (Gpd1, P13707); Glycerol-3-phosphate dehydrogenase [NAD(+)], cytoplasmic (Gpd1, Q5DTS5); 1-Acyl-sn-glycerol-3-phosphate acyltransferase epsilon (Agpat5, Q9D1E8); 1-acyl-sn-glycerol-3-phosphate acyltransferase epsilon (Agpat5, Q8CGN6); Phosphatidate cytidylyltransferase 2 (Cds2, Q99L43); Phosphatidate cytidylyltransferase 2 (Cds2, Q6NSU1); CDP-diacylglycerol--glycerol-3-phosphate 3-phosphatidyltransferase, mitochondrial (Pgs1, Q8BHF7); CDP-diacylglycerol--glycerol-3-phosphate 3-phosphatidyltransferase, mitochondrial (Pgs1, Q8R4R7); Phosphatidylglycerophosphatase and protein-tyrosine phosphatase 1 (Ptpmt1, Q66GT5); Phosphatidylglycerophosphatase and protein-tyrosine phosphatase 1 (Ptpmt1, Q9D622); Glycerol-3-phosphate acyltransferase; Cardiolipin synthase

Genes in the diagram
Gpam, Crls1

Metabolites
CDP-DG(16:1(9Z)/14:0); Coenzyme A; Cytidine monophosphate; Cytidine triphosphate; Dihydroxyacetone phosphate; Eicosapentaenoyl-CoA; Glycerol 3-phosphate; Hydrogen Ion; LysoPA(20:5(5Z,8Z,11Z,14Z,17Z)/0:0); NAD; NADH; PA(20:5(5Z,8Z,11Z,14Z,17Z)/16:1(9Z)); Palmitoleyl-CoA; PG(16:0/16:0); Phosphate; Pyrophosphate; Water

Reactions among these elements
1. Dihydroxyacetone phosphate + NADH => Glycerol 3-phosphate + NAD; catalyst: Glycerol-3-phosphate dehydrogenase [NAD(+)], cytoplasmic (Gpd1)
2. Eicosapentaenoyl-CoA + Glycerol 3-phosphate => Coenzyme A + LysoPA(20:5(5Z,8Z,11Z,14Z,17Z)/0:0); catalyst: Glycerol-3-phosphate acyltransferase (Gpam)

References
PMID 3027100, PMID 3755721, PMID 3015943, PMID 1721057, PMID 16682971, PMID 16141072